E. coli iJR904 (bioasp/meneco-pp): Exchange and demand reactions
Organism: an organism or community that the file does not name
139 reactions.

Boundary reactions, cytosol, leaves the system: P-Cresol; Aminoacetaldehyde; (2R,4S)-2-methyl-2,3,3,4-tetrahydroxytetrahydrofuran; Oxamate.
Boundary reactions, extraorganism, both ways: (R)-Propane-1,2-diol; (S)-Propane-1,2-diol; 1,4-alpha-D-glucan; 2',3'-Cyclic AMP; 2',3'-Cyclic GMP; 2',3'-Cyclic UMP; 2,3-diaminopropionate; Meso-2,6-Diaminoheptanedioate; 3,4-Dihydroxyphenylacetaldehyde; 3 AMP C10H12N5O7P; 3 CMP C9H12N3O8P; Guanosine 3 phosphate C10H12N5O8P; 3-(3-hydroxy-phenyl)propionate; 5-Dehydro-D-gluconate; 5-Methylthio-D-ribose; L-alanine-D-glutamate; L-alanine-D-glutamate-meso-2,6-diaminoheptanedioate; L-alanine-D-glutamate-meso-2,6-diaminoheptanedioate-D-alanine; L-alanine-L-glutamate; N-Acetyl-D-galactosamine 1-phosphate; N-Acetyl-D-glucosamine 1-phosphate; 4-Amino-4-deoxy-L-arabinose modified core oligosaccharide lipid A; O-Acetyl-L-serine; Agmatine; ala-B; ala-D; ala-L; all-D; N-Acetyl-D-glucosamine(anhydrous)N-Acetylmuramic acid; arab-L; Aerobactin minus Fe3; arbtn-fe3; arg-L; ascb-L; asp-L; Chloramphenicol; Core oligosaccharide lipid A; Coprogen; cpgn-un; crn-D; Cu+; Hydrogen cyanide; cys-D; cys-L; dad-2; DAMP C10H12N5O6P; DGMP C10H12N5O7P; (enterobacterial common antigen)x4 core oligosaccharide lipid A; Phosphoethanolamine KDO(2)-lipid (A); Enterochelin; D-Fructose 6-phosphate; Fe(III)dicitrate; fecrm-un; Fe-enterobactin; Generic ferrioxamine-Fe-III; feoxam-un; Fructoselysine; fuc-L; Fusidic acid; Sn-Glycero-3-phosphoethanolamine; Sn-Glycero-3-phospho-1-inositol; Glycerophosphoserine; gal-bD; Alpha-D-Galactose 1-phosphate; galct-D; galctn-D; galctn-L; D-Glucosamine 6-phosphate; GDP C10H12N5O11P2; glc-D; D-Glucuronate 1-phosphate; gln-L; glu-L; D-Glyceraldehyde; (R)-Glycerate; Glycerol 2-phosphate; Hepta-acylated core oligosaccharide lipid A (E. coli); Hepta-acylated KDO(2)-lipid (A); Hexadecenoate (n-C16:1); his-L; hom-L; Hexanoate (n-C6:0); idon-L; IMP C10H11N4O8P; KDO(2)-lipid IV(A); lac-D; lac-L; leu-L; KDO(2)-lipid (A); Cold adapted KDO(2)-lipid (A); Lipoate; lys-L; lyx-L; mal-D; Maltopentaose; Maltotetraose; 2(alpha-D-Mannosyl)-D-glycerate; met-L; metsox-R-L; Minocycline; Myo-Inositol hexakisphosphate; S-Methyl-L-methionine; Novobiocin; (O16 antigen)x4 core oligosaccharide lipid A; Superoxide anion; Phenylacetaldehyde; phe-L; L-Prolinylglycine; Psicoselysine; pser-L; Quinate; Alpha-D-Ribose 5-phosphate; Rifampin; rib-D; sbt-D; ser-D; ser-L; Selenite; Sulfur dioxide; tartr-L; thr-L; L-Threonine O-3-phosphate; trp-L; Tetradecenoate (n-C14:1); Tetracycline; Tungstate; tyr-L; Phosphotyrosine; UDP-N-acetyl-D-glucosamine; UDP-D-glucuronate; UMP C9H11N2O9P; val-L; Xanthosine 5'-phosphate; xyl-D; xylu-L.